GCA_025147485.1 (dienerlab/2026_strain_course): coumarins biosynthesis (engineered)
Organism: an organism or community that the file does not name
6 reactions and 4 genes.

1. L-phenylalanine ammonia-lyase (trans-cinnamate-forming), EC 4.3.1.23, 4.3.1.25
   L-Phenylalanine => NH3 + (E)-Cinnamate  (cytosol)
   Genes: CP102263_1_1303
   KEGG R00697; MetaNetX MNXR106649

2. L-tyrosine ammonia-lyase (trans-p-hydroxycinnamate-forming), EC 4.3.1.23, 4.3.1.25
   L-Tyrosine => NH3 + 4-Coumarate  (cytosol)
   Genes: CP102263_1_1303
   KEGG R00737; MetaNetX MNXR106661

3. S-Adenosyl-L-methionine:caffeoyl-CoA 3-O-methyltransferase, EC 2.1.1.104
   S-Adenosyl-L-methionine + Caffeoyl-CoA <=> H+ + S-Adenosyl-homocysteine + Feruloyl-CoA  (cytosol)
   Genes: CP102263_1_764
   KEGG R01942; MetaNetX MNXR107243

4. S-adenosyl-L-methionine:caffeoyl-CoA 3-O-methyltransferase, EC 2.1.1.104
   S-Adenosyl-L-methionine + 5-Hydroxyferuloyl-CoA <=> 2 H+ + S-Adenosyl-homocysteine + Sinapoyl-CoA  (cytosol)
   Genes: CP102263_1_764
   KEGG R06578; MetaNetX MNXR110365

5. 3,4-Dihydroxy-L-phenylalanine ammonia-lyase, EC 4.3.1.23, 4.3.1.25
   L-Dopa => NH3 + Caffeate  (cytosol)
   Genes: CP102263_1_1303
   MetaNetX MNXR119053

6. Ferulate:CoA ligase (AMP-forming), EC 6.2.1.34
   ATP + CoA + Ferulate => H+ + AMP + PPi + Feruloyl-CoA  (cytosol)
   Genes: CP102263_1_758 or CP102263_1_782
   KEGG R02194; MetaNetX MNXR99582

Genes: CP102263_1_1303, CP102263_1_764, CP102263_1_758, CP102263_1_782